Limosilactobacillus_ingluviei_MAG_01_testmultiplegenomes (TheMEMOLab/SalmonMicrobialGenomeAtlas_SMGA): Glycolysis/gluconeogenesis
Organism: Limosilactobacillus ingluviei
21 reactions and 20 genes.

1. alcohol dehydrogenase (ethanol) (ALCD2x), EC 1.1.1.1, 1.1.1.71
   Ethanol + NAD+ ⇌ Acetaldehyde + H+ + NADH  (cytosol)
   Genes: Limosilactobacillus_ingluviei_MAG_01__testmultiplegenomes.RAST.CDS.364 or Limosilactobacillus_ingluviei_MAG_01__testmultiplegenomes.RAST.CDS.1193

2. Enolase (ENO), EC 4.2.1.11
   D-Glycerate 2-phosphate ⇌ H2O + Phosphoenolpyruvate  (cytosol)
   Genes: Limosilactobacillus_ingluviei_MAG_01__testmultiplegenomes.RAST.CDS.253

3. Pyruvate Kinase (PYK), EC 2.7.1.40
   ADP + H+ + Phosphoenolpyruvate → ATP + Pyruvate  (cytosol)
   Genes: Limosilactobacillus_ingluviei_MAG_01__testmultiplegenomes.RAST.CDS.509

4. L-Lactate Dehydrogenase (LDH_L), EC 1.1.1.27
   L-lactate + NAD+ ⇌ H+ + NADH + Pyruvate  (cytosol)
   Genes: Limosilactobacillus_ingluviei_MAG_01__testmultiplegenomes.RAST.CDS.549 or Limosilactobacillus_ingluviei_MAG_01__testmultiplegenomes.RAST.CDS.181 or Limosilactobacillus_ingluviei_MAG_01__testmultiplegenomes.RAST.CDS.737

5. phosphoenolpyruvate synthase (PPS), EC 2.7.9.2
   ATP + H2O + Pyruvate → AMP + 2 H+ + Phosphoenolpyruvate + phosphate  (cytosol)
   Genes: Limosilactobacillus_ingluviei_MAG_01__testmultiplegenomes.RAST.CDS.561

6. GTP:Pyruvate O2-Phosphotransferase (r0122)
   GDP + H+ + Phosphoenolpyruvate → GTP + Pyruvate  (cytosol)
   Genes: Limosilactobacillus_ingluviei_MAG_01__testmultiplegenomes.RAST.CDS.509

7. CTP:Pyruvate O2-Phosphotransferase (r0153)
   CDP + H+ + Phosphoenolpyruvate → CTP + Pyruvate  (cytosol)
   Genes: Limosilactobacillus_ingluviei_MAG_01__testmultiplegenomes.RAST.CDS.509

8. UTP:Pyruvate O2-Phosphotransferase (r0165)
   H+ + Phosphoenolpyruvate + UDP → Pyruvate + UTP  (cytosol)
   Genes: Limosilactobacillus_ingluviei_MAG_01__testmultiplegenomes.RAST.CDS.509

9. DATP:Pyruvate O2-Phosphotransferase (r0280), EC 2.7.1.40
   dADP + H+ + Phosphoenolpyruvate → dATP + Pyruvate  (cytosol)
   Genes: Limosilactobacillus_ingluviei_MAG_01__testmultiplegenomes.RAST.CDS.509

10. DATP:Pyruvate O2-Phosphotransferase (r0413)
   dGDP + H+ + Phosphoenolpyruvate → dGTP + Pyruvate  (cytosol)
   Genes: Limosilactobacillus_ingluviei_MAG_01__testmultiplegenomes.RAST.CDS.509

11. Hexokinase (D-Glucose:ATP) (HEX1), EC 2.7.1.1, 2.7.1.2
   ATP + D-glucose → ADP + D-Glucose 6-phosphate + H+  (cytosol)
   Genes: Limosilactobacillus_ingluviei_MAG_01__testmultiplegenomes.RAST.CDS.633

12. Glucose-6-Phosphate Isomerase (PGI), EC 5.3.1.9
   D-Glucose 6-phosphate ⇌ D-Fructose 6-phosphate  (cytosol)
   Genes: Limosilactobacillus_ingluviei_MAG_01__testmultiplegenomes.RAST.CDS.914

13. beta-D-Glucose 6-phosphate ketol-isomerase (G6PI3), EC 5.3.1.9
   beta-D-glucose 6-phosphate ⇌ D-Fructose 6-phosphate  (cytosol)
   Genes: Limosilactobacillus_ingluviei_MAG_01__testmultiplegenomes.RAST.CDS.914

14. Phosphoglucomutase (PGMT), EC 5.4.2.2, 5.4.2.5, 5.4.2.8
   D-Glucose 1-phosphate ⇌ D-Glucose 6-phosphate  (cytosol)
   Genes: Limosilactobacillus_ingluviei_MAG_01__testmultiplegenomes.RAST.CDS.906

15. pyruvate dehydrogenase (dihydrolipoamide dehydrogenase) (PDHc)
   dihydrolipoamide + NAD+ → H+ + lipoamide + NADH  (cytosol)
   Genes: Limosilactobacillus_ingluviei_MAG_01__testmultiplegenomes.RAST.CDS.440

16. Phosphoglycerate Mutase (PGM), EC 5.4.2.1, 5.4.2.11, 5.4.2.12
   D-Glycerate 2-phosphate ⇌ 3-Phospho-D-glycerate  (cytosol)
   Genes: Limosilactobacillus_ingluviei_MAG_01__testmultiplegenomes.RAST.CDS.378 or Limosilactobacillus_ingluviei_MAG_01__testmultiplegenomes.RAST.CDS.992

17. Phosphoglycerate Kinase (PGK), EC 2.7.2.3
   3-Phospho-D-glycerate + ATP ⇌ 3-Phospho-D-glyceroyl phosphate + ADP  (cytosol)
   Genes: Limosilactobacillus_ingluviei_MAG_01__testmultiplegenomes.RAST.CDS.246

18. Acylphosphatase (ACYP), EC 3.6.1.7
   3-Phospho-D-glyceroyl phosphate + H2O → 3-Phospho-D-glycerate + H+ + phosphate  (cytosol)
   Genes: Limosilactobacillus_ingluviei_MAG_01__testmultiplegenomes.RAST.CDS.647

19. Glyceraldehyde-3-Phosphate Dehydrogenase (GAPD), EC 1.2.1.12, 1.2.1.59
   Glyceraldehyde 3-phosphate + NAD+ + phosphate ⇌ 3-Phospho-D-glyceroyl phosphate + H+ + NADH  (cytosol)
   Genes: Limosilactobacillus_ingluviei_MAG_01__testmultiplegenomes.RAST.CDS.245

20. phosphoglucomutase (PGMT2)
   beta D-Glucose 1-phosphate ⇌ beta-D-glucose 6-phosphate  (cytosol)
   Genes: Limosilactobacillus_ingluviei_MAG_01__testmultiplegenomes.RAST.CDS.434

21. Triose-Phosphate Isomerase (TPI), EC 5.3.1.1
   Dihydroxyacetone phosphate ⇌ Glyceraldehyde 3-phosphate  (cytosol)
   Genes: Limosilactobacillus_ingluviei_MAG_01__testmultiplegenomes.RAST.CDS.612 or Limosilactobacillus_ingluviei_MAG_01__testmultiplegenomes.RAST.CDS.248